One subsystem of AGORA2 Lactobacillus jensenii JV V16, a genome-scale metabolic model of Lactobacillus jensenii JV V16, version 2.01: 3 reactions and 4 genes.
Reactions are grouped by the subsystem they have in other AGORA2 strains.

1. Glycoaldehyde:CO2 ligase, EC 4.1.1.40
   CO2 + glycolaldehyde => H+ + 3-hydroxypyruvate  (cytoplasm)
   Genes: WP_006586574.1 or HMPREF0526_RS04405 or HMPREF0526_RS04400
   MetaNetX MNXR3013

2. Glycolate oxidase, EC 1.1.3.15
   glycolate + O2 => glyoxylate + Hydrogen peroxide  (cytoplasm)
   Genes: HMPREF0526_RS02055
   Rhea 25314; KEGG R00475; MetaNetX MNXR100338

3. (S)-2-Hydroxy-acid:oxygen 2-oxidoreductase
   O2 + (S)-2-Hydroxy acid <=> 2-Oxocarboxylate + Hydrogen peroxide  (cytoplasm)
   Genes: HMPREF0526_RS02055

Subsystem: Glyoxylate and dicarboxylate metabolism